Bacteroides_thetaiotaomicron_VPI-5482_SEED_model (mikacashman/CallingApp): Alanine, aspartate and glutamate metabolism
Organism: Bacteroides thetaiotaomicron
17 reactions and 24 genes.
The model file names no subsystems; reactions are grouped by the subsystem or pathway that their identifiers have in BiGG, VMH, KEGG or MetaCyc, so a group may be only a fragment of its pathway.

1. L-1-Pyrroline-5-carboxylate:NAD+ oxidoreductase (rxn00503_c0), EC 1.5.1.12
   2 H2O + NAD + 1-Pyrroline-5-carboxylate <=> H+ + NADH + L-Glutamate  (cytosol_0)
   Genes: kb|g.436.peg.2945

2. L-Glutamate:ammonia ligase (ADP-forming) (rxn00187_c0), EC 6.3.1.2
   ATP + NH3 + L-Glutamate => H+ + Phosphate + L-Glutamine + ADP  (cytosol_0)
   Genes: (kb|g.436.peg.4629 or kb|g.436.peg.3874) or kb|g.436.peg.4054

3. L-Glutamine:D-fructose-6-phosphate aminotransferase (hexose (rxn00555_c0), EC 2.6.1.16
   D-fructose-6-phosphate + L-Glutamine <=> L-Glutamate + D-Glucosamine phosphate  (cytosol_0)
   Genes: kb|g.436.peg.4634

4. L-Glutamate 1-carboxy-lyase (rxn00194_c0), EC 4.1.1.15
   H+ + L-Glutamate => CO2 + GABA  (cytosol_0)
   Genes: kb|g.436.peg.1686

5. L-Aspartate:2-oxoglutarate aminotransferase (rxn00260_c0), EC 2.6.1.1
   L-Aspartate + 2-Oxoglutarate <=> Oxaloacetate + L-Glutamate  (cytosol_0)
   Genes: kb|g.436.peg.3952 or kb|g.436.peg.899 or kb|g.436.peg.2484 or kb|g.436.peg.4065 or kb|g.436.peg.729

6. L-Glutamate:NADP+ oxidoreductase (transaminating) (rxn00085_c0), EC 1.4.1.13
   NADP + 2 L-Glutamate <=> H+ + 2-Oxoglutarate + L-Glutamine + NADPH  (cytosol_0)
   Genes: kb|g.436.peg.4475 and unknown gene

7. L-Glutamate:NADP+ oxidoreductase (deaminating) (rxn00184_c0), EC 1.4.1.3, 1.4.1.4
   NADP + H2O + L-Glutamate <=> H+ + NH3 + 2-Oxoglutarate + NADPH  (cytosol_0)
   Genes: kb|g.436.peg.1531

8. L-Glutamate:NAD+ oxidoreductase (deaminating) (rxn00182_c0), EC 1.4.1.2, 1.4.1.3, 1.4.1.4
   H2O + NAD + L-Glutamate <=> H+ + NH3 + NADH + 2-Oxoglutarate  (cytosol_0)
   Genes: kb|g.436.peg.1188 or kb|g.436.peg.1531

9. L-Glutamine amidohydrolase (rxn00189_c0), EC 3.5.1.2, 3.5.1.38, 6.3.5.4
   H2O + L-Glutamine => NH3 + L-Glutamate  (cytosol_0)
   Genes: kb|g.436.peg.1754

10. L-aspartate:L-glutamine amido-ligase (AMP-forming) (rxn00416_c0), EC 6.3.5.4
   ATP + H2O + L-Aspartate + L-Glutamine => AMP + L-Asparagine + PPi + L-Glutamate  (cytosol_0)
   Genes: kb|g.436.peg.4301

11. L-Asparagine amidohydrolase (rxn00342_c0), EC 3.5.1.1, 3.5.1.38
   L-Asparagine + H2O => L-Aspartate + NH3  (cytosol_0)
   Genes: kb|g.436.peg.1004 or kb|g.436.peg.4224

12. L-Aspartic acid:oxygen oxidoreductase (deaminating) (rxn00262_c0), EC 1.4.3.16, 1.4.3.2
   L-Aspartate + H2O + O2 => Oxaloacetate + NH3 + H2O2  (cytosol_0)
   Genes: kb|g.436.peg.2514

13. L-Citrulline:L-aspartate ligase (AMP-forming) (rxn01434_c0), EC 6.3.4.5
   ATP + L-Aspartate + Citrulline <=> AMP + L-Argininosuccinate + PPi  (cytosol_0)
   Genes: kb|g.436.peg.3928

14. N-(L-Argininosuccinate) arginie-lyase (rxn00802_c0), EC 4.3.2.1
   L-Argininosuccinate <=> Fumarate + L-Arginine  (cytosol_0)
   Genes: kb|g.436.peg.3627

15. L-Aspartate ammonia-lyase (rxn00347_c0), EC 3.5.1.38, 4.3.1.1
   L-Aspartate <=> NH3 + Fumarate  (cytosol_0)
   Genes: kb|g.436.peg.1165

16. L-Aspartate:ammonia ligase (AMP-forming) (rxn00340_c0), EC 6.3.1.1, 6.3.5.4
   ATP + L-Aspartate + NH3 => L-Asparagine + AMP + PPi  (cytosol_0)
   Genes: kb|g.436.peg.1515

17. L-Alanine:NAD+ oxidoreductase (deaminating) (rxn00278_c0), EC 1.4.1.1
   H2O + NAD + L-Alanine <=> H+ + Pyruvate + NH3 + NADH  (cytosol_0)
   Genes: kb|g.436.peg.778

Genes: kb|g.436.peg.3627, kb|g.436.peg.2945, kb|g.436.peg.4629, kb|g.436.peg.3874, kb|g.436.peg.4054, kb|g.436.peg.2514, kb|g.436.peg.1686, kb|g.436.peg.4634, kb|g.436.peg.3952, kb|g.436.peg.899, kb|g.436.peg.2484, kb|g.436.peg.4065, kb|g.436.peg.729, kb|g.436.peg.3928, kb|g.436.peg.4475, kb|g.436.peg.1515, kb|g.436.peg.1531, kb|g.436.peg.1754, kb|g.436.peg.778, kb|g.436.peg.1188, kb|g.436.peg.1165, kb|g.436.peg.4301, kb|g.436.peg.1004, kb|g.436.peg.4224